chlorophyllcycle in an organism or community that the file does not name
Subsystem of PlantCoreMetabolism v1.3.0 (cropsinsilico/tissue-specific-FBA-models), a genome-scale metabolic model of an organism or community that the file does not name. It holds 7 reactions and 13 genes.

- H+ + CHLOROPHYLLIDE-A + NADPH + OXYGEN-MOLECULE -> H2O + NADP + CPD-7015 in the plastid. RXN-7676:Chlorophyllide-a oxygenase (EC 1.13.12.14), encoded by Glyma.04G249400 or Glyma.14G150600 or Glyma.15G215900 or Glyma.13G078400 or Glyma.06G113500.
- CPD-7015 + H+ + NADPH + OXYGEN-MOLECULE -> 2 H2O + NADP + CPD-7014 in the plastid. RXN-7677:Chlorophyllide-a oxygenase (EC 1.13.12.14), encoded by Glyma.15G215900 or Glyma.04G249400 or Glyma.14G150600 or Glyma.06G113500 or Glyma.13G078400.
- 0.2 aPHYTYL-PYROPHOSPHATE_p + CPD-7014 + 0.8 PHYTYL-PYROPHOSPHATE -> CHLOROPHYLL-B + 0.65 H+ + 0.45 bPPI + 0.55 PPi in the plastid. RXN-7674:NIL (EC 2.5.1.-), no gene assigned.
- CHLOROPHYLL-B + H+ + NADH -> NAD + CPD-7016 in the plastid. RXN-7678:NIL (EC 1.1.1.294), encoded by Glyma.07G085700 or Glyma.15G215900 or Glyma.09G191200.
- 2 Reduced_ferredoxins + 2 H+ + CPD-7016 -> CHLOROPHYLL-A + 2 Oxidized_ferredoxins + H2O in the plastid. RXN-7679:NIL (EC 1.17.7.-), encoded by Glyma.20G079900 or Glyma.10G128400.
- CHLOROPHYLLIDE-A + 0.2 aPHYTYL-PYROPHOSPHATE_p + 0.8 PHYTYL-PYROPHOSPHATE <-> 0.65 H+ + 0.55 PPi + 0.45 bPPI + CHLOROPHYLL-A in the plastid. RXN1F-66:NIL (EC 2.5.1.62), encoded by Glyma.07G152300 or Glyma.16G098300 or Glyma.18G203400 or Glyma.16G098000.
- H+ + CHLOROPHYLL-B + NADPH -> NADP + CPD-7016 in the plastid. RXN-7678:NIL (EC 1.1.1.294), encoded by Glyma.07G085700 or Glyma.15G215900 or Glyma.09G191200.

Genes: Glyma.15G215900, Glyma.04G249400, Glyma.14G150600, Glyma.06G113500, Glyma.13G078400, Glyma.20G079900, Glyma.10G128400, Glyma.07G085700, Glyma.09G191200, Glyma.07G152300, Glyma.16G098300, Glyma.18G203400, Glyma.16G098000